One subsystem of Path2Models BMID000000142640, a genome-scale metabolic model of Helicobacter pylori (strain 908): 1 reaction and 1 gene.
The model assigns no subsystems; reactions are grouped by the KEGG pathway of their KEGG reaction, so a group may be only a fragment of its pathway. Arrows are two-way because the pipeline did not curate directions.

1. Phosphatidylcholine 2-acylhydrolase, EC 3.1.1.4
   linoleate + 1-acylglycerophosphocholine <=> a 1,2-diacyl-sn-glycero-3-phosphocholine + H2O  (intracellular)
   Genes: hp908_0497
   KEGG R07064

Subsystem: Linoleic acid metabolism